One subsystem of Lactobacillus reuteri DSM 20016 (Tjmoutinho/Lactobacillus), a genome-scale metabolic model of Limosilactobacillus reuteri subsp. reuteri JCM 1112 = DSM 20016: 85 reactions and 57 genes.
The model file names no subsystems; reactions are grouped by the subsystem or pathway that their identifiers have in BiGG, VMH, KEGG or MetaCyc, so a group may be only a fragment of its pathway.

- 2 H+ [cytosol] + H2 [cytosol] + Ubiquinone-8 [cytosol] => 2 H+ [extracellular] + Ubiquinol-8 [cytosol]. hydrogenase (ubiquinone-8: 2 protons) (EC 1.18.99.1), encoded by 557436_._17_._peg_._1785.
- H2O [cytosol] + ATP [cytosol] + L-methionine R-oxide [extracellular] => ADP [cytosol] + Phosphate [cytosol] + H+ [cytosol] + L-methionine R-oxide [cytosol]. L-methionine R-oxide transport via ABC system, encoded by (557436_._17_._peg_._1533 or 557436_._17_._peg_._1621 or 557436_._17_._peg_._66) and 557436_._17_._peg_._1531.
- H2O [cytosol] + ATP [cytosol] + Pb [cytosol] => ADP [cytosol] + Phosphate [cytosol] + H+ [cytosol] + Pb [extracellular]. Lead (Pb+2) ABC transporter, encoded by 557436_._17_._peg_._1391 or 557436_._17_._peg_._1519 or 557436_._17_._peg_._985 or 557436_._17_._peg_._986.
- Glycine [extracellular] + H+ [extracellular] <=> Glycine [cytosol] + H+ [cytosol]. glycine transport in/out via proton symport (EC 2.A.3.1.-), encoded by 557436_._17_._peg_._1300 or 557436_._17_._peg_._274.
- Phosphoenolpyruvate [cytosol] + Salicin [extracellular] <=> Pyruvate [cytosol] + Salicin-6P [cytosol]. salicin transport via PEP:Pyr PTS, encoded by 557436_._17_._peg_._1228 or 557436_._17_._peg_._851.
- Phosphoenolpyruvate [cytosol] + GLUM [extracellular] <=> Pyruvate [cytosol] + D-Glucosamine phosphate [cytosol]. D-glucosamine transport via PEP:Pyr PTS, encoded by 557436_._17_._peg_._1228 or 557436_._17_._peg_._851.
- Phosphoenolpyruvate [cytosol] + D-Fructose [extracellular] <=> Pyruvate [cytosol] + D-fructose-1-phosphate [cytosol]. D-fructose transport via PEP:Pyr PTS, encoded by 557436_._17_._peg_._1228 or 557436_._17_._peg_._851.
- Phosphoenolpyruvate [cytosol] + D-Mannitol [extracellular] <=> Pyruvate [cytosol] + D-mannitol-1-phosphate [cytosol]. mannitol transport via PEP:Pyr PTS, encoded by 557436_._17_._peg_._1228 or 557436_._17_._peg_._851.
- Phosphoenolpyruvate [cytosol] + Maltose [extracellular] <=> Pyruvate [cytosol] + maltose-6-phosphate [cytosol]. maltose transport via PEP:Pyr PTS, encoded by 557436_._17_._peg_._1228 or 557436_._17_._peg_._851.
- Phosphoenolpyruvate [cytosol] + Sucrose [extracellular] <=> Pyruvate [cytosol] + 6-Phosphosucrose [cytosol]. sucrose transport via PEP:Pyr PTS, encoded by 557436_._17_._peg_._1228 or 557436_._17_._peg_._851.
- Phosphoenolpyruvate [cytosol] + Dulcose [extracellular] <=> Pyruvate [cytosol] + Galactitol 1-phosphate [cytosol]. Galactitol transport via PEP:Pyr PTS, encoded by (557436_._17_._peg_._1228 or 557436_._17_._peg_._851) and 557436_._17_._peg_._211.
- Phosphoenolpyruvate [cytosol] + N-Acetyl-D-glucosamine [extracellular] <=> Pyruvate [cytosol] + N-Acetyl-D-glucosamine 6-phosphate [cytosol]. N-Acetyl-D-glucosamine transport via PEP:Pyr PTS, encoded by 557436_._17_._peg_._1228 or 557436_._17_._peg_._851.
- Phosphoenolpyruvate [cytosol] + Ursin [extracellular] <=> Pyruvate [cytosol] + Arbutin-6P [cytosol]. arbutin transport via PEP:Pyr PTS, encoded by 557436_._17_._peg_._1228 or 557436_._17_._peg_._851.
- Phosphoenolpyruvate [cytosol] + Sorbitol [extracellular] <=> Pyruvate [cytosol] + Sorbitol 6-phosphate [cytosol]. D-sorbitol transport via PEP:Pyr PTS, encoded by 557436_._17_._peg_._1228 or 557436_._17_._peg_._851.
- Phosphoenolpyruvate [cytosol] + D-Mannose [extracellular] <=> Pyruvate [cytosol] + D-mannose-6-phosphate [cytosol]. D-mannose transport via PEP:Pyr PTS, encoded by 557436_._17_._peg_._1228 or 557436_._17_._peg_._851.
- D-Glucose [extracellular] + Phosphoenolpyruvate [cytosol] <=> Pyruvate [cytosol] + D-glucose-6-phosphate [cytosol]. D-glucose transport via PEP:Pyr PTS, encoded by 557436_._17_._peg_._1228 or 557436_._17_._peg_._851.
- Phosphoenolpyruvate [cytosol] + TRHL [extracellular] <=> Pyruvate [cytosol] + Trehalose 6-phosphate [cytosol]. trehalose transport via PEP:Pyr PTS, encoded by 557436_._17_._peg_._1228 or 557436_._17_._peg_._851.
- Phosphoenolpyruvate [cytosol] + CELB [extracellular] <=> Pyruvate [cytosol] + cellobiose 6-phoshate [cytosol]. cellobiose transport via PEP:Pyr PTS, encoded by 557436_._17_._peg_._1295.
- H2O [cytosol] + ATP [cytosol] + Cd2+ [cytosol] => ADP [cytosol] + Phosphate [cytosol] + H+ [cytosol] + Cd2+ [extracellular]. Cadmium-translocating P-type ATPase (EC 3.6.3.3, 3.6.3.46, 3.A.3.-.-), encoded by 557436_._17_._peg_._1391 or 557436_._17_._peg_._1519 or 557436_._17_._peg_._985 or 557436_._17_._peg_._986.
- H2O [cytosol] => H2O [extracellular]. H2Ot5, no gene assigned.
- L-Glutamate [extracellular] + Na+ [extracellular] <=> L-Glutamate [cytosol] + Na+ [cytosol]. Na+/glutamate symport, encoded by 557436_._17_._peg_._1078.
- H+ [extracellular] + L-Arabinose [extracellular] <=> H+ [cytosol] + L-Arabinose [cytosol]. L-arabinose transport via proton symport, encoded by 557436_._17_._peg_._1170.
- H+ [extracellular] + GLCN [extracellular] <=> H+ [cytosol] + GLCN [cytosol]. D-gluconate transport via proton symport, reversible, encoded by 557436_._17_._peg_._1650 or 557436_._17_._peg_._259.
- NH3 [extracellular] <=> NH3 [cytosol]. Ammonia transport via diffusion, encoded by 557436_._17_._peg_._968.
- L-Arginine [extracellular] + Ornithine [cytosol] <=> L-Arginine [cytosol] + Ornithine [extracellular]. arginine/ornithine antiporter, encoded by 557436_._17_._peg_._1337 or 557436_._17_._peg_._2016 or 557436_._17_._peg_._777 or 557436_._17_._peg_._861 or 557436_._17_._peg_._862.
- H2O [cytosol] + ATP [cytosol] + Fe2+ [extracellular] => ADP [cytosol] + Phosphate [cytosol] + H+ [cytosol] + Fe2+ [cytosol]. iron (II) transport via ABC system, encoded by 557436_._17_._peg_._1687.
- H2O [cytosol] + ATP [cytosol] + Phosphate [extracellular] <=> ADP [cytosol] + 2 Phosphate [cytosol] + H+ [cytosol]. phosphate-transporting ATPase (EC 3.6.3.27, 3.A.1.7.-, 7.3.2.1), encoded by 557436_._17_._peg_._1313 and 557436_._17_._peg_._1314 and 557436_._17_._peg_._1315 and 557436_._17_._peg_._1316.
- H2O [cytosol] + ATP [cytosol] + L-Methionine [extracellular] => ADP [cytosol] + Phosphate [cytosol] + L-Methionine [cytosol] + H+ [cytosol]. nonpolar-amino-acid-transporting ATPase (EC 3.6.3.22), encoded by (557436_._17_._peg_._1533 or 557436_._17_._peg_._1621 or 557436_._17_._peg_._66) and 557436_._17_._peg_._1531.
- 0.5 O2 [cytosol] + 2.5 H+ [cytosol] + Ubiquinol-8 [cytosol] => H2O [cytosol] + 2.5 H+ [extracellular] + Ubiquinone-8 [cytosol]. cytochrome oxidase bo3 (ubiquinol-8: 2.5 protons), encoded by 557436_._17_._peg_._1785 and 557436_._17_._peg_._1786.
- H2O [cytosol] + ATP [cytosol] + Zn2+ [extracellular] => ADP [cytosol] + Phosphate [cytosol] + Zn2+ [cytosol] + H+ [cytosol]. zinc transport via ABC system (EC 3.A.1.15.-, 7.2.2.s), encoded by 557436_._17_._peg_._1558.
- H+ [extracellular] + D-Serine [extracellular] <=> H+ [cytosol] + D-Serine [cytosol]. D-serine transport via proton symport (EC 2.A.3.1.-), encoded by 557436_._17_._peg_._1300 or 557436_._17_._peg_._274.
- L-Serine [extracellular] + H+ [extracellular] <=> L-Serine [cytosol] + H+ [cytosol]. SERt2 (EC 2.A.42.-.-), encoded by 557436_._17_._peg_._1300 or 557436_._17_._peg_._274.
- H+ [extracellular] + Xylose [extracellular] <=> H+ [cytosol] + Xylose [cytosol]. D-xylose transport in via proton symport, encoded by 557436_._17_._peg_._1170.
- H2O [cytosol] + ATP [cytosol] + D-Methionine [extracellular] => ADP [cytosol] + Phosphate [cytosol] + H+ [cytosol] + D-Methionine [cytosol]. D-methionine transport via ABC system (EC 7.4.2.j), encoded by (557436_._17_._peg_._1533 or 557436_._17_._peg_._1621 or 557436_._17_._peg_._66) and 557436_._17_._peg_._1531.
- H+ [extracellular] + XAN [extracellular] <=> H+ [cytosol] + XAN [cytosol]. Xanthine ion-coupled transport (EC 2.A.40.-.-), encoded by 557436_._17_._peg_._1140.
- H+ [extracellular] + Riboflavin [extracellular] <=> H+ [cytosol] + Riboflavin [cytosol]. riboflavin transport in via proton symport, encoded by 557436_._17_._peg_._470.
- H+ [extracellular] + D-Alanine [extracellular] <=> H+ [cytosol] + D-Alanine [cytosol]. D-alanine transport via proton symport (EC 2.A.3.1.-), encoded by (557436_._17_._peg_._1300 or 557436_._17_._peg_._274) or (557436_._17_._peg_._1300 or 557436_._17_._peg_._274).
- H+ [extracellular] + Galactose [extracellular] <=> H+ [cytosol] + Galactose [cytosol]. D-galactose transport in via proton symport, encoded by 557436_._17_._peg_._1170 or 557436_._17_._peg_._816.
- H+ [extracellular] + Cytosine [extracellular] <=> H+ [cytosol] + Cytosine [cytosol]. cytosine transport in via proton symport, encoded by 557436_._17_._peg_._1496.
- L-Malate [extracellular] + Na+ [extracellular] <=> L-Malate [cytosol] + Na+ [cytosol]. Na+/malate symporter, encoded by 557436_._17_._peg_._1354.
- H+ [extracellular] + L-Malate [extracellular] <=> H+ [cytosol] + L-Malate [cytosol]. Maltose permease MAL31 (EC 2.A.56.-.-), encoded by 557436_._17_._peg_._1354.
- L-Lysine [extracellular] + H+ [extracellular] <=> L-Lysine [cytosol] + H+ [cytosol]. L-lysine reversible transport via proton symport, encoded by 557436_._17_._peg_._1383.
- H2O [cytosol] + ATP [cytosol] + fe3 [extracellular] => ADP [cytosol] + Phosphate [cytosol] + H+ [cytosol] + fe3 [cytosol]. ATP phosphohydrolase (ferric-ion-transporting) (EC 3.6.3.30, 7.2.2.e), no gene assigned.
- H+ [cytosol] + Na+ [extracellular] <=> H+ [extracellular] + Na+ [cytosol]. Proton sodium antiport, encoded by 557436_._17_._peg_._1540 or 557436_._17_._peg_._217 or (557436_._17_._peg_._1504 and 557436_._17_._peg_._217).
- 2 H+ [cytosol] + Nitrate [cytosol] + Menaquinol 8 [cytosol] <=> H2O [cytosol] + 2 H+ [extracellular] + Nitrite [cytosol] + Menaquinone 8 [cytosol]. Nitrate reductase (Menaquinol-8), encoded by 557436_._17_._peg_._1426 and 557436_._17_._peg_._1427 and 557436_._17_._peg_._1428 and 557436_._17_._peg_._1429.
- Mn2+ [extracellular] + H+ [extracellular] => Mn2+ [cytosol] + H+ [cytosol]. manganese transport in via proton symport (EC 2.A.55.-.-), encoded by 557436_._17_._peg_._1327 or 557436_._17_._peg_._1988.
- Co2+ [cytosol] <=> Co2+ [extracellular]. cobalt transport in/out via permease (no H+), encoded by 557436_._17_._peg_._1138.
- 2 H+ [cytosol] + Nitrate [cytosol] + Ubiquinol-8 [cytosol] => H2O [cytosol] + 2 H+ [extracellular] + Nitrite [cytosol] + Ubiquinone-8 [cytosol]. Nitrate reductase (Ubiquinol-8) (EC 1.7.99.4), encoded by 557436_._17_._peg_._1426 and 557436_._17_._peg_._1427 and 557436_._17_._peg_._1428 and 557436_._17_._peg_._1429.
- H2O [cytosol] + ATP [cytosol] + L-Methionine S-oxide [extracellular] => ADP [cytosol] + Phosphate [cytosol] + H+ [cytosol] + L-Methionine S-oxide [cytosol]. L-methionine S-oxide transport via ABC system, encoded by (557436_._17_._peg_._1533 or 557436_._17_._peg_._1621 or 557436_._17_._peg_._66) and 557436_._17_._peg_._1531.
- Cl- [cytosol] <=> Cl- [extracellular]. chlorideion transport out via diffusion, encoded by 557436_._17_._peg_._1275.
- 2-Oxoglutarate [extracellular] + H+ [extracellular] <=> 2-Oxoglutarate [cytosol] + H+ [cytosol]. Transport of a-ketoglutarate, extracellular (EC 2.A.1.6.-), encoded by 557436_._17_._peg_._1354.
- H2O [cytosol] + ATP [cytosol] + Hg2+ [cytosol] => ADP [cytosol] + Phosphate [cytosol] + H+ [cytosol] + Hg2+ [extracellular]. Mercury (Hg+2) ABC transporter, encoded by 557436_._17_._peg_._1391 or 557436_._17_._peg_._1519 or 557436_._17_._peg_._985 or 557436_._17_._peg_._986.
- 0.5 O2 [cytosol] + 2 H+ [cytosol] + Menaquinol 8 [cytosol] => H2O [cytosol] + 2 H+ [extracellular] + Menaquinone 8 [cytosol]. cytochrome oxidase bd (menaquinol-8: 2 protons), encoded by 557436_._17_._peg_._1785 or 557436_._17_._peg_._1786.
- H+ [extracellular] + HYXN [extracellular] <=> H+ [cytosol] + HYXN [cytosol]. Hypoxanthine ion-coupled transport, encoded by 557436_._17_._peg_._1779.
- H2O [cytosol] + ATP [cytosol] + BIOT [extracellular] => ADP [cytosol] + Phosphate [cytosol] + H+ [cytosol] + BIOT [cytosol]. Biotin ABC transporter, encoded by 557436_._17_._peg_._1020.
- O2 [extracellular] <=> O2 [cytosol]. O2 transport via diffusion, no gene assigned.
- H+ [extracellular] + Uracil [extracellular] <=> H+ [cytosol] + Uracil [cytosol]. Uracil permease (EC 2.A.40.-.-), encoded by 557436_._17_._peg_._848.
- H2O [cytosol] + ATP [cytosol] + L-Glutamine [extracellular] => ADP [cytosol] + Phosphate [cytosol] + L-Glutamine [cytosol] + H+ [cytosol]. ATP phosphohydrolase (polar-amino-acid-importing) (EC 3.6.3.21, 7.4.2.1), encoded by 557436_._17_._peg_._1372 or 557436_._17_._peg_._272.
- K+ [extracellular] <=> K+ [cytosol]. Potassium uptake (EC 1.A.1.-.-), encoded by 557436_._17_._peg_._1826.
- H2O [cytosol] + ATP [cytosol] + Thiamin [extracellular] => ADP [cytosol] + Phosphate [cytosol] + H+ [cytosol] + Thiamin [cytosol]. thiamine transport via ABC system (EC 7.6.2.p), encoded by 557436_._17_._peg_._219 and 557436_._17_._peg_._220.
- CO2 [extracellular] <=> CO2 [cytosol]. CO2 transporter via diffusion, no gene assigned.
- Menaquinone 7 [extracellular] => Menaquinone 7 [cytosol]. Menaquinone transport, no gene assigned.
- H+ [extracellular] + L-Tyrosine [extracellular] => H+ [cytosol] + L-Tyrosine [cytosol]. TYRt6 (EC 2.A.3.1.-), no gene assigned.
- 2 H+ [extracellular] + Dephospho-CoA [extracellular] => 2 H+ [cytosol] + Dephospho-CoA [cytosol]. Dephospho-CoA transporter, no gene assigned.
- Sulfate [extracellular] + H+ [extracellular] => Sulfate [cytosol] + H+ [cytosol]. sulfate transport in via proton symport (EC 2.A.53.-.-), no gene assigned.
- Ca2+ [extracellular] + H+ [cytosol] => Ca2+ [cytosol] + H+ [extracellular]. calcium transport in/out via proton antiporter (EC 2.A.19.-.-), no gene assigned.
- L-Tryptophan [extracellular] + H+ [extracellular] => L-Tryptophan [cytosol] + H+ [cytosol]. L-tryptophan transport in via proton symport (EC 2.A.3.1.-), no gene assigned.
- H2O [cytosol] + ATP [cytosol] + L-Isoleucine [extracellular] => ADP [cytosol] + Phosphate [cytosol] + H+ [cytosol] + L-Isoleucine [cytosol]. nonpolar-amino-acid-transporting ATPase (EC 3.6.3.22), no gene assigned.
- H+ [extracellular] + ocdca [extracellular] => H+ [cytosol] + ocdca [cytosol]. Octadecanoate transport via proton symport, no gene assigned.
- L-Phenylalanine [extracellular] + H+ [extracellular] => L-Phenylalanine [cytosol] + H+ [cytosol]. PHEt6 (EC 2.A.3.1.-), no gene assigned.
- H+ [extracellular] + 4-Hydroxybenzoate [extracellular] => H+ [cytosol] + 4-Hydroxybenzoate [cytosol]. 4-Hydroxybenzoate transport via proton symport, no gene assigned.
- S-Ribosylhomocysteine [extracellular] => S-Ribosylhomocysteine [cytosol]. S-Adenosyl-L-homocysteine transporter, no gene assigned.
- H2O [cytosol] + ATP [cytosol] + L-Histidine [extracellular] => ADP [cytosol] + Phosphate [cytosol] + H+ [cytosol] + L-Histidine [cytosol]. ATP phosphohydrolase (polar-amino-acid-importing) (EC 3.6.3.21), no gene assigned.
- CoA [extracellular] => CoA [cytosol]. CoA transporter, no gene assigned.
- H2O [cytosol] + ATP [cytosol] + L-Leucine [extracellular] => ADP [cytosol] + Phosphate [cytosol] + H+ [cytosol] + L-Leucine [cytosol]. nonpolar-amino-acid-transporting ATPase (EC 3.6.3.22), no gene assigned.
- H2O [cytosol] + ATP [cytosol] + L-Valine [extracellular] => ADP [cytosol] + Phosphate [cytosol] + H+ [cytosol] + L-Valine [cytosol]. nonpolar-amino-acid-transporting ATPase (EC 3.6.3.22), no gene assigned.
- H2O [cytosol] + ATP [cytosol] + Heme [extracellular] => ADP [cytosol] + Phosphate [cytosol] + Heme [cytosol] + H+ [cytosol]. Heme transport via ABC system, no gene assigned.
- H+ [extracellular] + Folate [extracellular] => H+ [cytosol] + Folate [cytosol]. folate transport via proton simport, no gene assigned.
- H+ [extracellular] + Guanosine [extracellular] => H+ [cytosol] + Guanosine [cytosol]. Guanosine ion-coupled transport, no gene assigned.
- H2O [cytosol] + ATP [cytosol] + Spermidine [extracellular] => ADP [cytosol] + Phosphate [cytosol] + H+ [cytosol] + Spermidine [cytosol]. spermidine transport via ABC system (EC 3.6.3.31), no gene assigned.
- NADP [extracellular] => NADP [cytosol]. NADP transporter, no gene assigned.
- H2O [cytosol] + ATP [cytosol] + Cu2+ [extracellular] => ADP [cytosol] + Phosphate [cytosol] + Cu2+ [cytosol] + H+ [cytosol]. Copper transport via ABC system, encoded by 557436_._17_._peg_._1391 or 557436_._17_._peg_._1519 or 557436_._17_._peg_._985 or 557436_._17_._peg_._986.
- H2O [cytosol] + ATP [cytosol] + Cu2+ [cytosol] => ADP [cytosol] + Phosphate [cytosol] + Cu2+ [extracellular] + H+ [cytosol]. Copper-transporting ATPase (EC 3.6.3.-, 3.6.3.4, 3.A.3.-.-), encoded by 557436_._17_._peg_._1391 or 557436_._17_._peg_._1519 or 557436_._17_._peg_._985 or 557436_._17_._peg_._986.
- H2O [cytosol] + ATP [cytosol] + Mg [extracellular] => ADP [cytosol] + Phosphate [cytosol] + H+ [cytosol] + Mg [cytosol]. Mg2+-importing ATPase (EC 3.6.3.2, 7.2.2.m), no gene assigned.
- Mg [cytosol] <=> Mg [extracellular]. magnesium transport in/out via permease (no H+) (EC 1.A.35.-.-), encoded by 557436_._17_._peg_._1138.

Genes: 557436_._17_._peg_._1785, 557436_._17_._peg_._1533, 557436_._17_._peg_._1621, 557436_._17_._peg_._66, 557436_._17_._peg_._1531, 557436_._17_._peg_._1391, 557436_._17_._peg_._1519, 557436_._17_._peg_._985, 557436_._17_._peg_._986, 557436_._17_._peg_._1300, 557436_._17_._peg_._274, 557436_._17_._peg_._1228, 557436_._17_._peg_._851, 557436_._17_._peg_._1078, 557436_._17_._peg_._1170, 557436_._17_._peg_._1650, 557436_._17_._peg_._259, 557436_._17_._peg_._968, 557436_._17_._peg_._1337, 557436_._17_._peg_._2016, 557436_._17_._peg_._777, 557436_._17_._peg_._861, 557436_._17_._peg_._862, 557436_._17_._peg_._1687, 557436_._17_._peg_._1313, 557436_._17_._peg_._1314, 557436_._17_._peg_._1315, 557436_._17_._peg_._1316, 557436_._17_._peg_._1786, 557436_._17_._peg_._1558, 557436_._17_._peg_._211, 557436_._17_._peg_._1140, 557436_._17_._peg_._470, 557436_._17_._peg_._816, 557436_._17_._peg_._1496, 557436_._17_._peg_._1354, 557436_._17_._peg_._1383, 557436_._17_._peg_._1540, 557436_._17_._peg_._217, 557436_._17_._peg_._1504, 557436_._17_._peg_._1426, 557436_._17_._peg_._1427, 557436_._17_._peg_._1428, 557436_._17_._peg_._1429, 557436_._17_._peg_._1327, 557436_._17_._peg_._1988, 557436_._17_._peg_._1138, 557436_._17_._peg_._1275, 557436_._17_._peg_._1779, 557436_._17_._peg_._1020, 557436_._17_._peg_._848, 557436_._17_._peg_._1372, 557436_._17_._peg_._272, 557436_._17_._peg_._1826, 557436_._17_._peg_._219, 557436_._17_._peg_._220, 557436_._17_._peg_._1295

Subsystem: Transport